# Cardiolipin Biosynthesis CL(11:0/i-17:0/20:0/24:0) (SMP0262840)

Organism: Mus musculus
Category: Metabolite Pathway / Metabolic

## Summary
Cardiolipin (CL) is an important component of the inner mitochondrial membrane where it constitutes about 20% of the total lipid composition. It is essential for the optimal function of numerous enzymes that are involved in mitochondrial energy metabolism (Wikipedia). Cardiolipin biosynthesis occurs mainly in the mitochondria, but there also exists an alternative synthesis route for CDP-diacylglycerol that takes place in the endoplasmic reticulum. This second route may supplement this pathway. All membrane-localized enzymes are coloured dark green in the image. First, dihydroxyacetone phosphate (or glycerone phosphate) from glycolysis is used by the cytosolic enzyme glycerol-3-phosphate dehydrogenase [NAD(+)] to synthesize sn-glycerol 3-phosphate. Second, the mitochondrial outer membrane enzyme glycerol-3-phosphate acyltransferase esterifies an acyl-group to the sn-1 position of sn-glycerol 3-phosphate to form 1-acyl-sn-glycerol 3-phosphate (lysophosphatidic acid or LPA). Third, the enzyme 1-acyl-sn-glycerol-3-phosphate acyltransferase converts LPA into phosphatidic acid (PA or 1,2-diacyl-sn-glycerol 3-phosphate) by esterifying an acyl-group to the sn-2 position of the glycerol backbone. PA is then transferred to the inner mitochondrial membrane to continue cardiolipin synthesis. Fourth, magnesium-dependent phosphatidate cytidylyltransferase catalyzes the conversion of PA into CDP-diacylglycerol. Fifth, CDP-diacylglycerol--glycerol-3-phosphate 3-phosphatidyltransferase synthesizes phosphatidylglycerophosphate (PGP). Sixth, phosphatidylglycerophosphatase and protein-tyrosine phosphatase dephosphorylates PGP to form phosphatidylglycerol (PG). Last, cardiolipin synthase catalyzes the synthesis of cardiolipin by transferring a phosphatidyl group from a second CDP-diacylglycerol to PG. It requires a divalent metal cation cofactor.

## Proteins
Glycerol-3-phosphate dehydrogenase [NAD(+)], cytoplasmic (Gpd1, P13707); Glycerol-3-phosphate dehydrogenase [NAD(+)], cytoplasmic (Gpd1, Q5DTS5); 1-Acyl-sn-glycerol-3-phosphate acyltransferase epsilon (Agpat5, Q9D1E8); 1-acyl-sn-glycerol-3-phosphate acyltransferase epsilon (Agpat5, Q8CGN6); Phosphatidate cytidylyltransferase 2 (Cds2, Q99L43); Phosphatidate cytidylyltransferase 2 (Cds2, Q6NSU1); CDP-diacylglycerol--glycerol-3-phosphate 3-phosphatidyltransferase, mitochondrial (Pgs1, Q8BHF7); CDP-diacylglycerol--glycerol-3-phosphate 3-phosphatidyltransferase, mitochondrial (Pgs1, Q8R4R7); Phosphatidylglycerophosphatase and protein-tyrosine phosphatase 1 (Ptpmt1, Q66GT5); Phosphatidylglycerophosphatase and protein-tyrosine phosphatase 1 (Ptpmt1, Q9D622); Glycerol-3-phosphate acyltransferase; Cardiolipin synthase

## Genes in the diagram
Gpam, Crls1

## Metabolites
CDP-DG(20:0/24:0); Coenzyme A; Cytidine monophosphate; Cytidine triphosphate; Dihydroxyacetone phosphate; Glycerol 3-phosphate; Hydrogen Ion; Isoheptadecanoyl-CoA; NAD; NADH; PG(16:0/16:0); Phosphate; Pyrophosphate; Undecanoyl-CoA; Water

## Reactions among these elements
1. Dihydroxyacetone phosphate + NADH => Glycerol 3-phosphate + NAD; enzyme: Glycerol-3-phosphate dehydrogenase [NAD(+)], cytoplasmic (Gpd1)

## References
PMID 3027100, PMID 3755721, PMID 3015943, PMID 1721057, PMID 16682971, PMID 16141072